phosphatidylethanolamine biosynthesis II in Phytophthora infestans
Subsystem of phaeogem Phytophthora infestans, a genome-scale metabolic model of Phytophthora infestans. It holds 3 reactions and 9 genes.

- ethanolamine + ATP => H+ + O-phosphoethanolamine + ADP in the cytosol. ATP:ethanolamine O-phosphotransferase, encoded by (PITG_09415T0) or (PITG_06430T0) or (PITG_17003T0) or (PITG_17004T0).
- H+ + O-phosphoethanolamine + CTP => CDP-ethanolamine + diphosphate in the cytosol. CTP:ethanolamine-phosphate cytidylyltransferase, encoded by PITG_17262T0.
- a 1,2-diacyl-sn-glycerol + CDP-ethanolamine => a phosphatidylethanolamine + CMP + H+ in the cytosol. ethanolaminephosphotransferase, encoded by (PITG_18007T0 and PITG_02842T0) or (PITG_02017T0) or (PITG_12106T0) or (PITG_12106T0 and PITG_18007T0 and PITG_02842T0).

Genes: PITG_17262T0, PITG_09415T0, PITG_06430T0, PITG_17003T0, PITG_17004T0, PITG_18007T0, PITG_02842T0, PITG_02017T0, PITG_12106T0